A KEGG organism pathway
Organism: Stenotrophomonas muris (Prokaryotes > Bacteria > other Gammaproteobacteria > Stenotrophomonas)
Derived from the reference map by orthology, which does not show that the pathway is active here.
Only part of this genome's gene assignments is listed here. (part 1 of 2)

[Reaction sequence 1 (genes listed for only part of it)]
1) 5-Phospho-alpha-D-ribose 1-diphosphate + L-Glutamine <=> 5-Phosphoribosylamine. 5-Phosphoribosylamine + Diphosphate + L-Glutamate <=> L-Glutamine + 5-Phospho-alpha-D-ribose 1-diphosphate + H2O (R01072, EC 2.4.2.14). Catalysed by amidophosphoribosyltransferase: purF (ACUVWM_04270).
2) 5-Phosphoribosylamine <=> 5'-Phosphoribosylglycinamide. Reaction R04144.
3) 5'-Phosphoribosylglycinamide <=> 5'-Phosphoribosyl-N-formylglycinamide. Reaction R04325 or R06974.
4) 5'-Phosphoribosyl-N-formylglycinamide <=> 2-(Formamido)-N1-(5'-phosphoribosyl)acetamidine. ATP + 5'-Phosphoribosyl-N-formylglycinamide + L-Glutamine + H2O <=> ADP + Orthophosphate + 2-(Formamido)-N1-(5'-phosphoribosyl)acetamidine + L-Glutamate (R04463, EC 6.3.5.3). Catalysed by phosphoribosylformylglycinamidine synthase: purL (ACUVWM_02945).
5) 2-(Formamido)-N1-(5'-phosphoribosyl)acetamidine <=> Aminoimidazole ribotide. ATP + 2-(Formamido)-N1-(5'-phosphoribosyl)acetamidine <=> ADP + Orthophosphate + Aminoimidazole ribotide (R04208, EC 6.3.3.1). Catalysed by phosphoribosylformylglycinamidine cyclo-ligase: purM (ACUVWM_05355).
6) Aminoimidazole ribotide <=> 5-Carboxyamino-1-(5-phospho-D-ribosyl)imidazole. Reaction R07404.
7) 5-Carboxyamino-1-(5-phospho-D-ribosyl)imidazole <=> 1-(5-Phospho-D-ribosyl)-5-amino-4-imidazolecarboxylate. Reaction R07405.
8) 1-(5-Phospho-D-ribosyl)-5-amino-4-imidazolecarboxylate <=> 1-(5'-Phosphoribosyl)-5-amino-4-(N-succinocarboxamide)-imidazole. Reaction R04591.
9) 1-(5'-Phosphoribosyl)-5-amino-4-(N-succinocarboxamide)-imidazole <=> 1-(5'-Phosphoribosyl)-5-amino-4-imidazolecarboxamide. 1-(5'-Phosphoribosyl)-5-amino-4-(N-succinocarboxamide)-imidazole <=> Fumarate + 1-(5'-Phosphoribosyl)-5-amino-4-imidazolecarboxamide (R04559, EC 4.3.2.2). Catalysed by adenylosuccinate lyase: purB (ACUVWM_13535).
10) 1-(5'-Phosphoribosyl)-5-amino-4-imidazolecarboxamide <=> 1-(5'-Phosphoribosyl)-5-formamido-4-imidazolecarboxamide. 10-Formyltetrahydrofolate + 1-(5'-Phosphoribosyl)-5-amino-4-imidazolecarboxamide <=> Tetrahydrofolate + 1-(5'-Phosphoribosyl)-5-formamido-4-imidazolecarboxamide (R04560, EC 2.1.2.3). Catalysed by phosphoribosylaminoimidazolecarboxamide formyltransferase / IMP cyclohydrolase: purH (ACUVWM_19260).
11) 1-(5'-Phosphoribosyl)-5-formamido-4-imidazolecarboxamide <=> IMP. IMP + H2O <=> 1-(5'-Phosphoribosyl)-5-formamido-4-imidazolecarboxamide (R01127, EC 3.5.4.10). Catalysed by phosphoribosylaminoimidazolecarboxamide formyltransferase / IMP cyclohydrolase: purH.

[Reaction sequence 2]
1) beta-D-Glucose 6-phosphate <=> D-Glucono-1,5-lactone 6-phosphate. beta-D-Glucose 6-phosphate + NADP+ <=> D-Glucono-1,5-lactone 6-phosphate + NADPH + H+ (R02736, EC 1.1.1.363, 1.1.1.49). Catalysed by glucose-6-phosphate 1-dehydrogenase: zwf (ACUVWM_08125). Alternatively: beta-D-Glucose 6-phosphate + NAD+ <=> D-Glucono-1,5-lactone 6-phosphate + NADH + H+ (R10907, EC 1.1.1.363). Catalysed by glucose-6-phosphate 1-dehydrogenase: zwf.
2) D-Glucono-1,5-lactone 6-phosphate <=> 6-Phospho-D-gluconate. D-Glucono-1,5-lactone 6-phosphate + H2O <=> 6-Phospho-D-gluconate (R02035, EC 3.1.1.31). Catalysed by 6-phosphogluconolactonase: pgl (ACUVWM_08115).
3) 6-Phospho-D-gluconate <=> D-Ribulose 5-phosphate. 6-Phospho-D-gluconate + NADP+ <=> D-Ribulose 5-phosphate + CO2 + NADPH + H+ (R01528, EC 1.1.1.44). Catalysed by 6-phosphogluconate dehydrogenase: gnd (ACUVWM_17850). Alternatively: 6-Phospho-D-gluconate + NAD+ <=> D-Ribulose 5-phosphate + CO2 + NADH + H+ (R10221, EC 1.1.1.343). Catalysed by 6-phosphogluconate dehydrogenase: gnd.

[Reaction sequence 3 (genes listed for only part of it)]
1) Oxaloacetate + Propanoyl-CoA <=> 2-Methylcitrate. 2-Methylcitrate + CoA <=> Propanoyl-CoA + Oxaloacetate + H2O (R00931, EC 2.3.3.5). Catalysed by 2-methylcitrate synthase: prpC (ACUVWM_15635).
2) 2-Methylcitrate <=> 2-Methyl-trans-aconitate. 2-Methylcitrate <=> 2-Methyl-trans-aconitate + H2O (R11263, EC 4.2.1.117). Catalysed by 2-methylcitrate dehydratase (2-methyl-trans-aconitate forming): acnD (ACUVWM_15630).
3) 2-Methyl-trans-aconitate <=> (Z)-But-2-ene-1,2,3-tricarboxylate (R11264, EC 5.3.3.-). Catalysed by 2-methylaconitate isomerase: prpF (ACUVWM_15615).
4) (Z)-But-2-ene-1,2,3-tricarboxylate <=> (2S,3R)-3-Hydroxybutane-1,2,3-tricarboxylate. (2S,3R)-3-Hydroxybutane-1,2,3-tricarboxylate <=> (Z)-But-2-ene-1,2,3-tricarboxylate + H2O (R04425, EC 4.2.1.99). Catalysed by aconitate hydratase 2 / 2-methylisocitrate dehydratase: acnB (ACUVWM_09700).
5) (2S,3R)-3-Hydroxybutane-1,2,3-tricarboxylate <=> Succinate. (2S,3R)-3-Hydroxybutane-1,2,3-tricarboxylate <=> Pyruvate + Succinate (R00409, EC 4.1.3.30). Catalysed by isocitrate/methylisocitrate lyase: aceA (ACUVWM_01015); methylisocitrate lyase: prpB (ACUVWM_15640).
6) Succinate <=> Fumarate. Reaction R02164.
7) Fumarate <=> (S)-Malate. Reaction R01082.
8) (S)-Malate <=> Oxaloacetate. Reaction R00342 or R00361.

[Reaction sequence 4 (genes listed for only part of it)]
1) Oxaloacetate + Acetyl-CoA <=> Citrate. Citrate + CoA <=> Acetyl-CoA + H2O + Oxaloacetate (R00351, EC 2.3.3.5). Catalysed by 2-methylcitrate synthase: prpC.
2) Citrate <=> Isocitrate. Citrate <=> cis-Aconitate + H2O (R01325, EC 4.2.1.3). Catalysed by aconitate hydratase 2 / 2-methylisocitrate dehydratase: acnB. Then: Isocitrate <=> cis-Aconitate + H2O (R01900, EC 4.2.1.3). Catalysed by aconitate hydratase 2 / 2-methylisocitrate dehydratase: acnB. Alternatively: Citrate <=> Isocitrate (R01324, EC 4.2.1.3). Catalysed by aconitate hydratase 2 / 2-methylisocitrate dehydratase: acnB.
3) Isocitrate <=> 2-Oxoglutarate. Reaction R01899 then R00268 or R00267 or R00709.

[Reaction sequence 5 (genes listed for only part of it)]
1) GTP <=> Formamidopyrimidine nucleoside triphosphate. Reaction R00428.
2) Formamidopyrimidine nucleoside triphosphate <=> 2,5-Diaminopyrimidine nucleoside triphosphate. Reaction R05046.
3) 2,5-Diaminopyrimidine nucleoside triphosphate <=> 2,5-Diamino-6-(5'-triphosphoryl-3',4'-trihydroxy-2'-oxopentyl)-amino-4-oxopyrimidine. Reaction R05048.
4) 2,5-Diamino-6-(5'-triphosphoryl-3',4'-trihydroxy-2'-oxopentyl)-amino-4-oxopyrimidine <=> 7,8-Dihydroneopterin 3'-triphosphate. Reaction R04639.
5) 7,8-Dihydroneopterin 3'-triphosphate <=> 6-Carboxy-5,6,7,8-tetrahydropterin. 7,8-Dihydroneopterin 3'-triphosphate + H2O <=> 6-Carboxy-5,6,7,8-tetrahydropterin + Acetaldehyde + Triphosphate (R09959, EC 4.1.2.50). Catalysed by 6-pyruvoyltetrahydropterin/6-carboxytetrahydropterin synthase: queD (ACUVWM_02645).
6) 6-Carboxy-5,6,7,8-tetrahydropterin <=> 7-Carboxy-7-carbaguanine. 6-Carboxy-5,6,7,8-tetrahydropterin <=> 7-Carboxy-7-carbaguanine + Ammonia (R10002, EC 4.3.99.3). Catalysed by 7-carboxy-7-deazaguanine synthase: queE (ACUVWM_16090).
7) 7-Carboxy-7-carbaguanine <=> 7-Cyano-7-carbaguanine. 2 ATP + Ammonia + 7-Carboxy-7-carbaguanine <=> 2 AMP + 2 Diphosphate + 7-Cyano-7-carbaguanine (R09978, EC 6.3.4.20). Catalysed by 7-cyano-7-deazaguanine synthase: queC (ACUVWM_16085).
8) 7-Cyano-7-carbaguanine <=> 7-Aminomethyl-7-carbaguanine. 7-Aminomethyl-7-carbaguanine + 2 NADP+ <=> 7-Cyano-7-carbaguanine + 2 NADPH + 2 H+ (R07605, EC 1.7.1.13). Catalysed by 7-cyano-7-deazaguanine reductase: queF (ACUVWM_19375).

[Reaction sequence 6 (genes listed for only part of it)]
1) D-Fructose 6-phosphate <=> D-Glucosamine 6-phosphate. Reaction R00768.
2) D-Glucosamine 6-phosphate <=> alpha-D-Glucosamine 1-phosphate. Reaction R02060.
3) alpha-D-Glucosamine 1-phosphate <=> N-Acetyl-alpha-D-glucosamine 1-phosphate. Acetyl-CoA + alpha-D-Glucosamine 1-phosphate <=> CoA + N-Acetyl-alpha-D-glucosamine 1-phosphate (R05332, EC 2.3.1.157). Catalysed by bifunctional UDP-N-acetylglucosamine pyrophosphorylase / glucosamine-1-phosphate N-acetyltransferase: glmU (ACUVWM_18175).
4) N-Acetyl-alpha-D-glucosamine 1-phosphate <=> UDP-N-acetyl-alpha-D-glucosamine. UTP + N-Acetyl-alpha-D-glucosamine 1-phosphate <=> Diphosphate + UDP-N-acetyl-alpha-D-glucosamine (R00416, EC 2.7.7.23). Catalysed by bifunctional UDP-N-acetylglucosamine pyrophosphorylase / glucosamine-1-phosphate N-acetyltransferase: glmU.
5) UDP-N-acetyl-alpha-D-glucosamine <=> UDP-N-acetyl-3-(1-carboxyvinyl)-D-glucosamine. Phosphoenolpyruvate + UDP-N-acetyl-alpha-D-glucosamine <=> UDP-N-acetyl-3-(1-carboxyvinyl)-D-glucosamine + Orthophosphate (R00660, EC 2.5.1.7). Catalysed by UDP-N-acetylglucosamine 1-carboxyvinyltransferase: murA (ACUVWM_05315).
6) UDP-N-acetyl-3-(1-carboxyvinyl)-D-glucosamine <=> UDP-N-acetylmuramate. Reaction R03191 or R03192.

[Reaction sequence 7 (genes listed for only part of it)]
1) IMP <=> N6-(1,2-Dicarboxyethyl)-AMP. Reaction R01135.
2) N6-(1,2-Dicarboxyethyl)-AMP <=> AMP. N6-(1,2-Dicarboxyethyl)-AMP <=> Fumarate + AMP (R01083, EC 4.3.2.2). Catalysed by adenylosuccinate lyase: purB.
3) AMP => ADP. Reaction R00127 or R00333.
4) ADP <=> ATP. ATP + NDP <=> ADP + Nucleoside triphosphate (R00331, EC 2.7.4.6). Catalysed by nucleoside-diphosphate kinase: ndk (ACUVWM_08825).

[Reaction sequence 8]
1) L-Proline <=> (S)-1-Pyrroline-5-carboxylate. L-Proline + Quinone <=> (S)-1-Pyrroline-5-carboxylate + Hydroquinone (R01253, EC 1.5.5.2). Catalysed by RHH-type transcriptional regulator, proline utilization regulon repressor / proline dehydrogenase / delta 1-pyrroline-5-carboxylate dehydrogenase: putA (ACUVWM_01815).
2) (S)-1-Pyrroline-5-carboxylate <=> L-Glutamate 5-semialdehyde. L-Glutamate 5-semialdehyde <=> (S)-1-Pyrroline-5-carboxylate + H2O (R03314). Non-enzymatic.
3) L-Glutamate 5-semialdehyde <=> L-Glutamate. L-Glutamate 5-semialdehyde + NADP+ + H2O <=> L-Glutamate + NADPH + H+ (R13148, EC 1.2.1.88). Catalysed by RHH-type transcriptional regulator, proline utilization regulon repressor / proline dehydrogenase / delta 1-pyrroline-5-carboxylate dehydrogenase: putA.

[Reaction sequence 9 (genes listed for only part of it)]
1) L-Glutamate <=> L-Glutamyl-tRNA(Glu). tRNA(Glu) + L-Glutamate + ATP <=> L-Glutamyl-tRNA(Glu) + Diphosphate + AMP (R05578, EC 6.1.1.17). Catalysed by glutamyl-tRNA synthetase: gltX (ACUVWM_06520).
2) L-Glutamyl-tRNA(Glu) <=> (S)-4-Amino-5-oxopentanoate. L-Glutamyl-tRNA(Glu) + NADPH + H+ <=> (S)-4-Amino-5-oxopentanoate + tRNA(Glu) + NADP+ (R04109, EC 1.2.1.70). Catalysed by glutamyl-tRNA reductase: hemA (ACUVWM_03815).
3) (S)-4-Amino-5-oxopentanoate <=> 5-Aminolevulinate. Reaction R02272.
4) 5-Aminolevulinate <=> Porphobilinogen. 2 5-Aminolevulinate <=> Porphobilinogen + 2 H2O (R00036, EC 4.2.1.24). Catalysed by porphobilinogen synthase: hemB (ACUVWM_20350).
5) Porphobilinogen <=> Hydroxymethylbilane. 4 Porphobilinogen + H2O <=> Hydroxymethylbilane + 4 Ammonia (R00084, EC 2.5.1.61). Catalysed by hydroxymethylbilane synthase: hemC (ACUVWM_18290).
6) Hydroxymethylbilane <=> Uroporphyrinogen III. Reaction R03165.
7) Uroporphyrinogen III <=> Coproporphyrinogen III. Uroporphyrinogen III <=> Coproporphyrinogen III + 4 CO2 (R03197, EC 4.1.1.37). Catalysed by uroporphyrinogen decarboxylase: hemE (ACUVWM_15685).
8) Coproporphyrinogen III <=> Protoporphyrinogen IX. Coproporphyrinogen III + Oxygen <=> Protoporphyrinogen IX + 2 CO2 + 2 H2O (R03220, EC 1.3.3.3). Catalysed by coproporphyrinogen III oxidase: hemF (ACUVWM_20725). Alternatively: Coproporphyrinogen III + 2 S-Adenosyl-L-methionine <=> Protoporphyrinogen IX + 2 CO2 + 2 L-Methionine + 2 5'-Deoxyadenosine (R06895, EC 1.3.98.3). Catalysed by oxygen-independent coproporphyrinogen III oxidase: hemN (ACUVWM_07630).
9) Protoporphyrinogen IX <=> Protoporphyrin. Reaction R03222 or R09489 or R12605.
10) Protoporphyrin <=> Heme. Reaction R00310.

[Reaction sequence 10 (genes listed for only part of it)]
1) UDP-N-acetyl-alpha-D-glucosamine <=> UDP-3-O-(3-hydroxytetradecanoyl)-N-acetylglucosamine. (3R)-3-Hydroxytetradecanoyl-[acyl-carrier protein] + UDP-N-acetyl-alpha-D-glucosamine <=> Acyl-carrier protein + UDP-3-O-(3-hydroxytetradecanoyl)-N-acetylglucosamine (R04567, EC 2.3.1.129). Catalysed by UDP-N-acetylglucosamine acyltransferase: lpxA (ACUVWM_06760).
2) UDP-3-O-(3-hydroxytetradecanoyl)-N-acetylglucosamine <=> UDP-3-O-(3-hydroxytetradecanoyl)-D-glucosamine. UDP-3-O-(3-hydroxytetradecanoyl)-N-acetylglucosamine + H2O <=> UDP-3-O-(3-hydroxytetradecanoyl)-D-glucosamine + Acetate (R04587, EC 3.5.1.108). Catalysed by UDP-3-O-[3-hydroxymyristoyl] N-acetylglucosamine deacetylase: lpxC (ACUVWM_03300).
3) UDP-3-O-(3-hydroxytetradecanoyl)-D-glucosamine <=> UDP-2,3-bis(3-hydroxytetradecanoyl)glucosamine. Reaction R04550.
4) UDP-2,3-bis(3-hydroxytetradecanoyl)glucosamine <=> Lipid X. Reaction R04549.
5) UDP-2,3-bis(3-hydroxytetradecanoyl)glucosamine + Lipid X <=> Lipid A disaccharide. UDP-2,3-bis(3-hydroxytetradecanoyl)glucosamine + Lipid X <=> UDP + Lipid A disaccharide (R04606, EC 2.4.1.182). Catalysed by lipid-A-disaccharide synthase: lpxB (ACUVWM_06755).
6) Lipid A disaccharide <=> 2,3,2'3'-Tetrakis(3-hydroxytetradecanoyl)-D-glucosaminyl-1,6-beta-D-glucosamine 1,4'-bisphosphate. ATP + Lipid A disaccharide <=> ADP + 2,3,2'3'-Tetrakis(3-hydroxytetradecanoyl)-D-glucosaminyl-1,6-beta-D-glucosamine 1,4'-bisphosphate (R04657, EC 2.7.1.130). Catalysed by tetraacyldisaccharide 4'-kinase: lpxK (ACUVWM_07480).
7) 2,3,2'3'-Tetrakis(3-hydroxytetradecanoyl)-D-glucosaminyl-1,6-beta-D-glucosamine 1,4'-bisphosphate <=> 3-Deoxy-D-manno-octulosonyl-lipid IV(A). 2,3,2'3'-Tetrakis(3-hydroxytetradecanoyl)-D-glucosaminyl-1,6-beta-D-glucosamine 1,4'-bisphosphate + CMP-3-deoxy-D-manno-octulosonate <=> 3-Deoxy-D-manno-octulosonyl-lipid IV(A) + CMP (R04658, EC 2.4.99.12). Catalysed by 3-deoxy-D-manno-octulosonic-acid transferase: waaA (ACUVWM_17370).
8) 3-Deoxy-D-manno-octulosonyl-lipid IV(A) <=> KDO2-lipid IVA. 3-Deoxy-D-manno-octulosonyl-lipid IV(A) + CMP-3-deoxy-D-manno-octulosonate <=> KDO2-lipid IVA + CMP (R05074, EC 2.4.99.13). Catalysed by 3-deoxy-D-manno-octulosonic-acid transferase: waaA.
9) KDO2-lipid IVA <=> Lauroyl-KDO2-lipid IV(A). Reaction R05146.
10) Lauroyl-KDO2-lipid IV(A) <=> KDO2-lipid A. Reaction R05075.

[Reaction sequence 11 (genes listed for only part of it)]
1) ADP <=> dADP. Reaction R02017.
2) dADP <=> dATP. ATP + dADP <=> ADP + dATP (R01137, EC 2.7.4.6). Catalysed by nucleoside-diphosphate kinase: ndk.
3) New starting compound: GDP <=> dGDP. Reaction R02019.
4) dGDP <=> dGTP. ATP + dGDP <=> ADP + dGTP (R01857, EC 2.7.4.6). Catalysed by nucleoside-diphosphate kinase: ndk.
5) New starting compound: CDP <=> dCDP. Reaction R02024.
6) dCDP <=> dCTP. ATP + dCDP <=> ADP + dCTP (R02326, EC 2.7.4.6). Catalysed by nucleoside-diphosphate kinase: ndk.
7) New starting compound: UDP <=> dUDP. Reaction R02018.
8) dUDP <=> dUTP. ATP + dUDP <=> ADP + dUTP (R02331, EC 2.7.4.6). Catalysed by nucleoside-diphosphate kinase: ndk.

[Reaction sequence 12 (genes listed for only part of it)]
1) L-Histidine <=> Urocanate. L-Histidine <=> Urocanate + Ammonia (R01168, EC 4.3.1.3). Catalysed by histidine ammonia-lyase: hutH (ACUVWM_13125).
2) Urocanate <=> 4-Imidazolone-5-propanoate. 4-Imidazolone-5-propanoate <=> Urocanate + H2O (R02914, EC 4.2.1.49). Catalysed by urocanate hydratase: hutU (ACUVWM_13135).
3) 4-Imidazolone-5-propanoate <=> N-Formimino-L-glutamate. 4-Imidazolone-5-propanoate + H2O <=> N-Formimino-L-glutamate (R02288, EC 3.5.2.7). Catalysed by imidazolonepropionase: hutI (ACUVWM_13120).
4) N-Formimino-L-glutamate <=> N-Formyl-L-glutamate. Reaction R02286.
5) N-Formyl-L-glutamate <=> L-Glutamate. N-Formyl-L-glutamate + H2O <=> Formate + L-Glutamate (R00525, EC 3.5.1.68). Catalysed by N-formylglutamate deformylase: hutG (ACUVWM_13130).

[Reaction sequence 13 (genes listed for only part of it)]
1) Glycerone phosphate <=> D-Glyceraldehyde 3-phosphate. D-Glyceraldehyde 3-phosphate <=> Glycerone phosphate (R01015, EC 5.3.1.1). Catalysed by triosephosphate isomerase (TIM): tpiA (ACUVWM_14555).
2) D-Glyceraldehyde 3-phosphate <=> 3-Phospho-D-glyceroyl phosphate. D-Glyceraldehyde 3-phosphate + Orthophosphate + NAD+ <=> 3-Phospho-D-glyceroyl phosphate + NADH + H+ (R01061, EC 1.2.1.12). Catalysed by glyceraldehyde 3-phosphate dehydrogenase (phosphorylating): gap (ACUVWM_16715).
3) 3-Phospho-D-glyceroyl phosphate <=> 3-Phospho-D-glycerate. Reaction R01512.
4) 3-Phospho-D-glycerate <=> 2-Phospho-D-glycerate. 2-Phospho-D-glycerate <=> 3-Phospho-D-glycerate (R01518, EC 5.4.2.11). Catalysed by 2,3-bisphosphoglycerate-dependent phosphoglycerate mutase: gpmA (ACUVWM_06460).
5) 2-Phospho-D-glycerate <=> Phosphoenolpyruvate. Reaction R00658.
6) Phosphoenolpyruvate <=> Pyruvate. ATP + Pyruvate <=> ADP + Phosphoenolpyruvate (R00200, EC 2.7.1.40). Catalysed by pyruvate kinase: pyk (ACUVWM_16690).

[Reaction sequence 14 (genes listed for only part of it)]
1) D-Erythrose 4-phosphate <=> 4-Phospho-D-erythronate. Reaction R01825.
2) 4-Phospho-D-erythronate <=> 2-Oxo-3-hydroxy-4-phosphobutanoate. Reaction R04210.
3) 2-Oxo-3-hydroxy-4-phosphobutanoate <=> O-Phospho-4-hydroxy-L-threonine. O-Phospho-4-hydroxy-L-threonine + 2-Oxoglutarate <=> 2-Oxo-3-hydroxy-4-phosphobutanoate + L-Glutamate (R05085, EC 2.6.1.52). Catalysed by phosphoserine aminotransferase: serC (ACUVWM_13075).
4) O-Phospho-4-hydroxy-L-threonine <=> 2-Amino-3-oxo-4-phosphonooxybutyrate. O-Phospho-4-hydroxy-L-threonine + NAD+ <=> 2-Amino-3-oxo-4-phosphonooxybutyrate + NADH + H+ (R05681, EC 1.1.1.262). Catalysed by 4-hydroxythreonine-4-phosphate dehydrogenase: pdxA (ACUVWM_03565).
5) 2-Amino-3-oxo-4-phosphonooxybutyrate <=> 3-Amino-2-oxopropyl phosphate. 2-Amino-3-oxo-4-phosphonooxybutyrate <=> 3-Amino-2-oxopropyl phosphate + CO2 (R07406, EC 1.1.1.262). Catalysed by 4-hydroxythreonine-4-phosphate dehydrogenase: pdxA.
6) 3-Amino-2-oxopropyl phosphate <=> Pyridoxine phosphate. Reaction R05838.
7) Pyridoxine phosphate <=> Pyridoxal phosphate. Pyridoxine phosphate + Oxygen <=> Hydrogen peroxide + Pyridoxal phosphate (R00278, EC 1.4.3.5). Catalysed by pyridoxamine 5'-phosphate oxidase: pdxH (ACUVWM_15655).

[Reaction sequence 15]
1) 3-Methyl-2-oxobutanoic acid + Acetyl-CoA <=> alpha-Isopropylmalate. alpha-Isopropylmalate + CoA <=> Acetyl-CoA + 3-Methyl-2-oxobutanoic acid + H2O (R01213, EC 2.3.3.13). Catalysed by 2-isopropylmalate synthase: ACUVWM_17290.
2) alpha-Isopropylmalate => (2R,3S)-3-Isopropylmalate. alpha-Isopropylmalate <=> 2-Isopropylmaleate + H2O (R03968, EC 4.2.1.33). Catalysed by 3-isopropylmalate/(R)-2-methylmalate dehydratase small subunit: leuD (ACUVWM_17305). Then: (2R,3S)-3-Isopropylmalate <=> 2-Isopropylmaleate + H2O (R04001, EC 4.2.1.33). Catalysed by 3-isopropylmalate/(R)-2-methylmalate dehydratase small subunit: leuD.
3) (2R,3S)-3-Isopropylmalate <=> 4-Methyl-2-oxopentanoate. (2R,3S)-3-Isopropylmalate + NAD+ <=> (2S)-2-Isopropyl-3-oxosuccinate + NADH + H+ (R04426, EC 1.1.1.85). Catalysed by 3-isopropylmalate dehydrogenase: leuB (ACUVWM_17310). Then: 4-Methyl-2-oxopentanoate + CO2 <=> (2S)-2-Isopropyl-3-oxosuccinate (R01652). Non-enzymatic.

[Reaction sequence 16 (genes listed for only part of it)]
1) UDP <=> dUDP. Reaction R02018.
2) dUDP <=> dUTP. Reaction R02331 (ndk), as in step 8 of reaction sequence 11.
3) dUTP <=> dUMP. dUTP + H2O <=> dUMP + Diphosphate (R02100, EC 3.6.1.23). Catalysed by dUTP diphosphatase: dut (ACUVWM_01640).
4) dUMP <=> dTMP. Reaction R02101 or R06613.
5) dTMP <=> dTDP. ATP + dTMP <=> ADP + dTDP (R02094, EC 2.7.4.9). Catalysed by dTMP kinase: tmk (ACUVWM_05025).
6) dTDP <=> dTTP. ATP + dTDP <=> ADP + dTTP (R02093, EC 2.7.4.6). Catalysed by nucleoside-diphosphate kinase: ndk.

[Reaction sequence 17 (genes listed for only part of it)]
1) UMP <=> UDP. ATP + UMP <=> ADP + UDP (R00158, EC 2.7.4.22). Catalysed by uridylate kinase: pyrH (ACUVWM_06805).
2) UDP <=> UTP. ATP + UDP <=> ADP + UTP (R00156, EC 2.7.4.6). Catalysed by nucleoside-diphosphate kinase: ndk.
3) UTP <=> CTP. Reaction R00571 or R00573.
4) CTP <=> CDP. ATP + CDP <=> ADP + CTP (R00570, EC 2.7.4.6). Catalysed by nucleoside-diphosphate kinase: ndk.

[Reaction sequence 18 (genes listed for only part of it)]
1) L-Valine <=> 3-Methyl-2-oxobutanoic acid. Reaction R01214.
2) 3-Methyl-2-oxobutanoic acid <=> 2-Dehydropantoate. Reaction R01226.
3) 2-Dehydropantoate <=> (R)-Pantoate. (R)-Pantoate + NADP+ <=> 2-Dehydropantoate + NADPH + H+ (R02472, EC 1.1.1.169). Catalysed by 2-dehydropantoate 2-reductase: panE (ACUVWM_20465).
4) New starting compound: L-Aspartate <=> beta-Alanine. L-Aspartate <=> beta-Alanine + CO2 (R00489, EC 4.1.1.11). Catalysed by aspartate 1-decarboxylase: panD (ACUVWM_08070).
5) (R)-Pantoate + beta-Alanine <=> Pantothenate. ATP + (R)-Pantoate + beta-Alanine <=> AMP + Diphosphate + Pantothenate (R02473, EC 6.3.2.1). Catalysed by pantoate--beta-alanine ligase: panC (ACUVWM_08065).

[Reaction sequence 19 (genes listed for only part of it)]
1) Pimeloyl-[acyl-carrier protein] <=> 8-Amino-7-oxononanoate. Reaction R10124.
2) New starting compound: Pimeloyl-CoA <=> 8-Amino-7-oxononanoate. Reaction R03210.
3) 8-Amino-7-oxononanoate <=> 7,8-Diaminononanoate. S-Adenosyl-L-methionine + 8-Amino-7-oxononanoate <=> S-Adenosyl-4-methylthio-2-oxobutanoate + 7,8-Diaminononanoate (R03231, EC 2.6.1.62). Catalysed by adenosylmethionine---8-amino-7-oxononanoate aminotransferase: bioA (ACUVWM_15885).
4) 7,8-Diaminononanoate <=> Dethiobiotin. ATP + 7,8-Diaminononanoate + CO2 <=> ADP + Orthophosphate + Dethiobiotin (R03182, EC 6.3.3.3). Catalysed by dethiobiotin synthetase: bioD (ACUVWM_02590).
5) Dethiobiotin <=> Biotin. Dethiobiotin + Sulfur donor + 2 S-Adenosyl-L-methionine + 2 e- + 2 H+ <=> Biotin + 2 L-Methionine + 2 5'-Deoxyadenosine (R01078, EC 2.8.1.6). Catalysed by biotin synthase: bioB (ACUVWM_20195).

[Reaction sequence 20 (genes listed for only part of it)]
1) Glycine + Lipoylprotein <=> [Protein]-S8-aminomethyldihydrolipoyllysine + CO2. Reaction R03425.
2) [Protein]-S8-aminomethyldihydrolipoyllysine + Tetrahydrofolate <=> Dihydrolipoylprotein + 5,10-Methylenetetrahydrofolate + Ammonia (R04125, EC 2.1.2.10). Catalysed by glycine cleavage system T protein (aminomethyltransferase): gcvT (ACUVWM_15855).
3) Dihydrolipoylprotein <=> Lipoylprotein. Dihydrolipoylprotein + NAD+ <=> Lipoylprotein + NADH + H+ (R03815, EC 1.8.1.4). Catalysed by dihydrolipoyl dehydrogenase: lpdA (ACUVWM_13560), lpdA (ACUVWM_18240).
4) From the substrate of step 2: Glycine + Tetrahydrofolate <=> Ammonia + 5,10-Methylenetetrahydrofolate. Glycine + Tetrahydrofolate + NAD+ <=> 5,10-Methylenetetrahydrofolate + Ammonia + CO2 + NADH + H+ (R01221, EC 1.4.1.27). Catalysed by dihydrolipoyl dehydrogenase: lpdA; glycine cleavage system T protein (aminomethyltransferase): gcvT.

[Reaction sequence 21 (genes listed for only part of it)]
1) D-Glucose 1-phosphate <=> ADP-glucose. Reaction R00948.
2) ADP-glucose <=> Amylose. ADP-glucose + Amylose <=> ADP + Amylose (R02421, EC 2.4.1.21). Catalysed by starch synthase: glgA (ACUVWM_11740).
3) Amylose <=> Starch. Reaction R02110.
4) Starch <=> Maltodextrin. Reaction R11261.
5) Maltodextrin <=> 1-alpha-D-[(1->4)-alpha-D-Glucosyl](n-1)-alpha-D-glucopyranoside (R01824, EC 5.4.99.15). Catalysed by (1->4)-alpha-D-glucan 1-alpha-D-glucosylmutase: treY (ACUVWM_11720).
6) 1-alpha-D-[(1->4)-alpha-D-Glucosyl](n-1)-alpha-D-glucopyranoside <=> alpha,alpha-Trehalose. 1-alpha-D-[(1->4)-alpha-D-Glucosyl](n-1)-alpha-D-glucopyranoside + H2O <=> alpha,alpha-Trehalose + Maltodextrin (R11256, EC 3.2.1.141). Catalysed by maltooligosyltrehalose trehalohydrolase: treZ (ACUVWM_11730).

[Reaction sequence 22 (genes listed for only part of it)]
1) L-Methionine <=> S-Adenosyl-L-methionine. Orthophosphate + Diphosphate + S-Adenosyl-L-methionine <=> ATP + L-Methionine + H2O (R00177, EC 2.5.1.6). Catalysed by S-adenosylmethionine synthetase: metK (ACUVWM_03400).
2) S-Adenosyl-L-methionine <=> S-Adenosyl-L-homocysteine. Reaction R04858.
3) S-Adenosyl-L-homocysteine <=> L-Homocysteine. S-Adenosyl-L-homocysteine + H2O <=> Adenosine + L-Homocysteine (R00192, EC 3.13.2.1). Catalysed by adenosylhomocysteinase: ahcY (ACUVWM_03380).
4) L-Serine + L-Homocysteine <=> L-Cystathionine. Reaction R01290.

[Further reactions]
(3R)-3-Hydroxybutanoyl-[acyl-carrier protein] <=> But-2-enoyl-[acyl-carrier protein]. (3R)-3-Hydroxybutanoyl-[acyl-carrier protein] <=> But-2-enoyl-[acyl-carrier protein] + H2O (R04428, EC 4.2.1.59). Catalysed by 3-hydroxyacyl-[acyl-carrier protein] dehydratase / trans-2-decenoyl-[acyl-carrier protein] isomerase: fabA (ACUVWM_02535).
(3R)-3-Hydroxyhexanoyl-[acyl-carrier protein] <=> trans-Hex-2-enoyl-[acp]. (3R)-3-Hydroxyhexanoyl-[acyl-carrier protein] <=> trans-Hex-2-enoyl-[acp] + H2O (R04954, EC 4.2.1.59). Catalysed by 3-hydroxyacyl-[acyl-carrier protein] dehydratase / trans-2-decenoyl-[acyl-carrier protein] isomerase: fabA.
(3R)-3-Hydroxyoctanoyl-[acyl-carrier protein] <=> trans-Oct-2-enoyl-[acp]. (3R)-3-Hydroxyoctanoyl-[acyl-carrier protein] <=> trans-Oct-2-enoyl-[acp] + H2O (R04537, EC 4.2.1.59). Catalysed by 3-hydroxyacyl-[acyl-carrier protein] dehydratase / trans-2-decenoyl-[acyl-carrier protein] isomerase: fabA.
(3R)-3-Hydroxydecanoyl-[acyl-carrier protein] <=> trans-Dec-2-enoyl-[acp]. (3R)-3-Hydroxydecanoyl-[acyl-carrier protein] <=> trans-Dec-2-enoyl-[acp] + H2O (R04535, EC 4.2.1.59). Catalysed by 3-hydroxyacyl-[acyl-carrier protein] dehydratase / trans-2-decenoyl-[acyl-carrier protein] isomerase: fabA.
(3R)-3-Hydroxydodecanoyl-[acyl-carrier protein] <=> trans-Dodec-2-enoyl-[acp]. (3R)-3-Hydroxydodecanoyl-[acyl-carrier protein] <=> trans-Dodec-2-enoyl-[acp] + H2O (R04965, EC 4.2.1.59). Catalysed by 3-hydroxyacyl-[acyl-carrier protein] dehydratase / trans-2-decenoyl-[acyl-carrier protein] isomerase: fabA.
(3R)-3-Hydroxytetradecanoyl-[acyl-carrier protein] <=> trans-Tetradec-2-enoyl-[acp]. (3R)-3-Hydroxytetradecanoyl-[acyl-carrier protein] <=> trans-Tetradec-2-enoyl-[acp] + H2O (R04568, EC 4.2.1.59). Catalysed by 3-hydroxyacyl-[acyl-carrier protein] dehydratase / trans-2-decenoyl-[acyl-carrier protein] isomerase: fabA.
(3R)-3-Hydroxypalmitoyl-[acyl-carrier protein] <=> trans-Hexadec-2-enoyl-[acp]. (3R)-3-Hydroxypalmitoyl-[acyl-carrier protein] <=> trans-Hexadec-2-enoyl-[acp] + H2O (R04544, EC 4.2.1.59). Catalysed by 3-hydroxyacyl-[acyl-carrier protein] dehydratase / trans-2-decenoyl-[acyl-carrier protein] isomerase: fabA.
Acetyl-CoA <=> Malonyl-CoA. ATP + Acetyl-CoA + HCO3- <=> ADP + Orthophosphate + Malonyl-CoA (R00742, EC 6.4.1.2). Catalysed by acetyl-CoA carboxylase, biotin carboxylase subunit: accC (ACUVWM_19200); acetyl-CoA carboxylase carboxyl transferase subunit beta: accD (ACUVWM_14585).
Phosphoenolpyruvate <=> Oxaloacetate. Orthophosphate + Oxaloacetate <=> H2O + Phosphoenolpyruvate + CO2 (R00345, EC 4.1.1.31). Catalysed by phosphoenolpyruvate carboxylase: ppc (ACUVWM_03390).
Succinate <=> Succinyl-CoA. ATP + Succinate + CoA <=> ADP + Orthophosphate + Succinyl-CoA (R00405, EC 6.2.1.5). Catalysed by succinyl-CoA synthetase alpha subunit: sucD (ACUVWM_16340); succinyl-CoA synthetase beta subunit: sucC (ACUVWM_16345).
2-Oxoglutarate <=> L-Glutamate. L-Glutamate + NADP+ + H2O <=> 2-Oxoglutarate + Ammonia + NADPH + H+ (R00248, EC 1.4.1.13). Catalysed by glutamate synthase (NADPH) large chain: gltB (ACUVWM_00410).
D-Ribose 5-phosphate <=> D-Ribulose 5-phosphate (R01056, EC 5.3.1.6). Catalysed by ribose 5-phosphate isomerase A: rpiA (ACUVWM_17025).
7,8-Dihydroneopterin <=> 6-(Hydroxymethyl)-7,8-dihydropterin. 7,8-Dihydroneopterin <=> Glycolaldehyde + 6-(Hydroxymethyl)-7,8-dihydropterin (R03504, EC 4.1.2.25). Catalysed by 7,8-dihydroneopterin aldolase/epimerase/oxygenase: folB (ACUVWM_01925).
6-(Hydroxymethyl)-7,8-dihydropterin <=> 6-Hydroxymethyl-7,8-dihydropterin diphosphate. ATP + 6-(Hydroxymethyl)-7,8-dihydropterin <=> AMP + 6-Hydroxymethyl-7,8-dihydropterin diphosphate (R03503, EC 2.7.6.3). Catalysed by 2-amino-4-hydroxy-6-hydroxymethyldihydropteridine diphosphokinase: folK (ACUVWM_08055), folK (ACUVWM_17815).
6-(Hydroxymethyl)-7,8-dihydropterin <=> Dihydropteroate. 6-(Hydroxymethyl)-7,8-dihydropterin + 4-Aminobenzoate <=> Dihydropteroate + H2O (R03066, EC 2.5.1.15). Catalysed by dihydropteroate synthase: folP (ACUVWM_07830).
6-Hydroxymethyl-7,8-dihydropterin diphosphate <=> Dihydropteroate. 6-Hydroxymethyl-7,8-dihydropterin diphosphate + 4-Aminobenzoate <=> Diphosphate + Dihydropteroate (R03067, EC 2.5.1.15). Catalysed by dihydropteroate synthase: folP.
S-Adenosyl-L-methionine <=> S-Adenosylmethioninamine. S-Adenosyl-L-methionine + H+ <=> S-Adenosylmethioninamine + CO2 (R00178, EC 4.1.1.50). Catalysed by S-adenosylmethionine decarboxylase: speD (ACUVWM_19515).
S-Methyl-5-thio-D-ribose 1-phosphate <=> S-Methyl-5-thio-D-ribulose 1-phosphate (R04420, EC 5.3.1.23). Catalysed by methylthioribose-1-phosphate isomerase: mtnA (ACUVWM_13260).
L-2-Aminoadipate 6-semialdehyde <=> L-2-Aminoadipate (R13037). Catalysed by L-aminoadipate-semialdehyde dehydrogenase: amaB (ACUVWM_09175).
D-erythro-1-(Imidazol-4-yl)glycerol 3-phosphate <=> 3-(Imidazol-4-yl)-2-oxopropyl phosphate. D-erythro-1-(Imidazol-4-yl)glycerol 3-phosphate <=> 3-(Imidazol-4-yl)-2-oxopropyl phosphate + H2O (R03457, EC 4.2.1.19). Catalysed by imidazoleglycerol-phosphate dehydratase / histidinol-phosphatase: hisB (ACUVWM_09325).
L-Histidinol phosphate <=> L-Histidinol. L-Histidinol phosphate + H2O <=> L-Histidinol + Orthophosphate (R03013, EC 3.1.3.15). Catalysed by imidazoleglycerol-phosphate dehydratase / histidinol-phosphatase: hisB.
L-Histidinol <=> L-Histidinal. L-Histidinol + NAD+ <=> L-Histidinal + NADH + H+ (R03012, EC 1.1.1.23). Catalysed by histidinol dehydrogenase: hisD (ACUVWM_09315).
L-Histidinal <=> L-Histidine. L-Histidinal + H2O + NAD+ <=> L-Histidine + NADH + H+ (R01163, EC 1.1.1.23). Catalysed by histidinol dehydrogenase: hisD.
Malonyl-[acyl-carrier protein] <=> Malonyl-[acp] methyl ester. S-Adenosyl-L-methionine + Malonyl-[acyl-carrier protein] <=> S-Adenosyl-L-homocysteine + Malonyl-[acp] methyl ester (R09543, EC 2.1.1.197). Catalysed by malonyl-CoA O-methyltransferase: bioC (ACUVWM_20215).
Pimeloyl-[acyl-carrier protein] methyl ester <=> Pimeloyl-[acyl-carrier protein]. Pimeloyl-[acyl-carrier protein] methyl ester + H2O <=> Pimeloyl-[acyl-carrier protein] + Methanol (R09725, EC 3.1.1.85). Catalysed by pimeloyl-[acyl-carrier protein] methyl ester esterase: bioH (ACUVWM_20205).
GTP <=> 2,5-Diamino-6-(5-phospho-D-ribosylamino)pyrimidin-4(3H)-one. GTP + 4 H2O <=> Formate + 2,5-Diamino-6-(5-phospho-D-ribosylamino)pyrimidin-4(3H)-one + 2 Orthophosphate (R00425, EC 3.5.4.25). Catalysed by GTP cyclohydrolase II: ribA (ACUVWM_18860); 3,4-dihydroxy 2-butanone 4-phosphate synthase / GTP cyclohydrolase II: ribB (ACUVWM_03145).
D-Ribulose 5-phosphate <=> L-3,4-Dihydroxybutan-2-one 4-phosphate. D-Ribulose 5-phosphate <=> L-3,4-Dihydroxybutan-2-one 4-phosphate + Formate (R07281, EC 4.1.99.12). Catalysed by 3,4-dihydroxy 2-butanone 4-phosphate synthase / GTP cyclohydrolase II: ribB.
5-Amino-6-(1-D-ribitylamino)uracil + L-3,4-Dihydroxybutan-2-one 4-phosphate <=> 6,7-Dimethyl-8-(D-ribityl)lumazine. 5-Amino-6-(1-D-ribitylamino)uracil + L-3,4-Dihydroxybutan-2-one 4-phosphate <=> 6,7-Dimethyl-8-(D-ribityl)lumazine + 2 H2O + Orthophosphate (R04457, EC 2.5.1.78). Catalysed by 6,7-dimethyl-8-ribityllumazine synthase: ribH (ACUVWM_03150).
Thiamin monophosphate <=> Thiamin diphosphate. ATP + Thiamin monophosphate <=> ADP + Thiamin diphosphate (R00617, EC 2.7.4.16). Catalysed by thiamine-monophosphate kinase: thiL (ACUVWM_03160).
2-Polyprenyl-6-hydroxyphenol <=> 2-Polyprenyl-6-methoxyphenol. 2-Polyprenyl-6-hydroxyphenol + S-Adenosyl-L-methionine <=> 2-Polyprenyl-6-methoxyphenol + S-Adenosyl-L-homocysteine (R08769, EC 2.1.1.222). Catalysed by 2-polyprenyl-6-hydroxyphenyl methylase / 3-demethylubiquinone-9 3-methyltransferase: ubiG (ACUVWM_14100).
2-Polyprenyl-6-methoxyphenol <=> 2-Methoxy-6-all-trans-polyprenyl-1,4-benzoquinol. 2-Polyprenyl-6-methoxyphenol + Oxygen <=> 2-Methoxy-6-all-trans-polyprenyl-1,4-benzoquinol + H2O (R12658, EC 1.14.13.-). Catalysed by 2-octaprenyl-6-methoxyphenol hydroxylase: ubiH (ACUVWM_03595).
3-Demethylubiquinol <=> Ubiquinol. S-Adenosyl-L-methionine + 3-Demethylubiquinol <=> S-Adenosyl-L-homocysteine + Ubiquinol (R12657, EC 2.1.1.64). Catalysed by 2-polyprenyl-6-hydroxyphenyl methylase / 3-demethylubiquinone-9 3-methyltransferase: ubiG.
L-Aspartate <=> 4-Phospho-L-aspartate. ATP + L-Aspartate <=> ADP + 4-Phospho-L-aspartate (R00480, EC 2.7.2.4). Catalysed by bifunctional aspartokinase / homoserine dehydrogenase 1: thrA (ACUVWM_09280).

The pathway described above: Metabolic pathways - Stenotrophomonas muris
KEGG pathway smud01100
Class: Pathway map
